Glycosaminoglycan degradation in Yersinia pestis (strain D182038)
Subsystem of Path2Models BMID000000141263, a genome-scale metabolic model of Yersinia pestis (strain D182038). It holds 2 reactions and 1 gene.
The model assigns no subsystems; reactions are grouped by the KEGG pathway of their KEGG reaction, so a group may be only a fragment of its pathway. Arrows are two-way because the pipeline did not curate directions.

reaction | equation | compartment | EC | gene rule | PMID
MNXR17571_i: R07809_c | H2O + MNXM9280 ⇌ N-acetyl-D-galactosamine + MNXM9325 | intracellular | 3.2.1.52 | YPD8_2304 | -
MNXR17572_i: R07810_c | H2O + MNXM7904 ⇌ N-acetyl-D-galactosamine + MNXM9325 | intracellular | 3.2.1.52 | YPD8_2304 | -